One subsystem of Genome-scale model of Yarrowia lipolytica W29 (Ampholyt/ppa-yli-comparison), a genome-scale metabolic model of Yarrowia lipolytica: 4 reactions and 8 genes.

1. 2 octaprenyl 6 hydroxyphenol methylase nuclear
   2 Octaprenyl 6 hydroxyphenol 5 repeating units + S Adenosyl L methionine => H+_p+1 + 2 Octaprenyl 6 methoxyphenol 5 repeating units + S Adenosyl L homocysteine  (nucleus)
   Genes: COBRAProtein1054

2. Hydroxybenzoate octaprenyltransferase
   4-hydroxybenzoate_C7H6O3 + all trans Octaprenyl diphosphate 5 repeating units => diphosphate_H4O7P2 + 3 Hexaprenyl 4 hydroxybenzoate  (cytosol)
   Genes: (COBRAProtein1055 and COBRAProtein223) or (COBRAProtein1056 and COBRAProtein1057) or COBRAProtein249 or (COBRAProtein224 and COBRAProtein223)

3. Octaprenyl hydroxybenzoate decarboxylase
   H+_p+1 + 3 Hexaprenyl 4 hydroxybenzoate => carbon dioxide_CO2 + 2 Octaprenylphenol 5 repeating units  (cytosol)
   Genes: COBRAProtein572

4. 2 Octaprenylphenol hydroxylase
   0.5 oxygen_O2 + 2 Octaprenylphenol 5 repeating units => 2 Octaprenyl 6 hydroxyphenol 5 repeating units  (cytosol)

Subsystem: Quinone Biosynthesis